metacyc_16_0_correct_with_REVERSE (sthiele/pyasp): L-threonine degradation I
Organism: an organism or community that the file does not name
3 reactions.
The model file names no subsystems; reactions are grouped by the subsystem or pathway that their identifiers have in BiGG, VMH, KEGG or MetaCyc, so a group may be only a fragment of its pathway.

1. ATP:acetate phosphotransferase
   ATP: C10H12N5O13P3 + propionate: C3H5O2 <-> ADP: C10H12N5O10P2 + propionyl-P: C3H5O5P  (CCO-CYTOSOL)

2. Acetyl-CoA:formate C-acetyltransferase
   2-oxobutanoate: C4H5O3 + coenzyme A: C21H32N7O16P3S -> propanoyl-CoA: C24H36N7O17P3S + formate: CHO2  (CCO-CYTOSOL)

3. acetyl-CoA:phosphate acetyltransferase
   propanoyl-CoA: C24H36N7O17P3S + phosphate: HO4P -> propionyl-P: C3H5O5P + coenzyme A: C21H32N7O16P3S  (CCO-CYTOSOL)